AGORA2 Streptococcus mutans TCI 92: Vitamin A metabolism
Organism: Streptococcus mutans TCI 92
4 reactions and 5 genes.

1. Retinol Dehydrogenase (All-Trans) (RDH1), EC 1.1.1.1, 1.1.1.105
   Nicotinamide adenine dinucleotide + All-trans-Retinol <-> proton + Nicotinamide adenine dinucleotide - reduced + All-trans-Retinal  (cytosol)
   Genes: K5K_RS0100685 or K5K_RS0108450
   Rhea 21287; KEGG R02124; MetaNetX MNXR103439

2. Retinol Isomerase (11-Cis) (RETI1), EC 5.2.1.7
   All-trans-Retinol <-> 11-cis-retinol  (cytosol)
   Genes: tpiA
   MetaNetX MNXR104002

3. Long-Chain-Alcohol O-Fatty-Acyltransferase (HMR_6671), EC 2.3.1.75, 2.3.1.76, 2.3.1.135
   Palmitoyl-CoA (n-C16:0CoA) + 11-cis-retinol <-> 11-Cis-Retinyl-Palmitate + Coenzyme A  (cytosol)
   Genes: pta or K5K_RS0104710
   KEGG R08381

4. Acyl-CoA:retinol O-acyltransferase (RTNLAT)
   Acyl coenzyme A + All-trans-Retinol <-> Retinyl Ester + Coenzyme A + proton  (cytosol)
   Genes: K5K_RS0104710 or pta

Genes: pta, K5K_RS0104710, K5K_RS0100685, K5K_RS0108450, tpiA